Pathway: Amino sugar and nucleotide sugar metabolism - Pantoea sp. SOD02
KEGG pathway panz00520
Organism: Pantoea sp. SOD02 (Prokaryotes > Bacteria > Enterobacteria > Pantoea)
Projected from a reference pathway through KEGG orthologs, so not all of it need apply to this organism.
Only part of this genome's gene assignments is listed here.
Class: Metabolism > Glycan biosynthesis and metabolism

UDP-MurNAc biosynthesis, Fru-6P => UDP-MurNAc (module M00995, complete in this genome)
(1) D-Fructose 6-phosphate => D-Glucosamine 6-phosphate. L-Glutamine + D-Fructose 6-phosphate <=> L-Glutamate + D-Glucosamine 6-phosphate (R00768, EC 2.6.1.16). Catalysed by glutamine---fructose-6-phosphate transaminase (isomerizing): glmS (NR302_19585).
(2) D-Glucosamine 6-phosphate <=> alpha-D-Glucosamine 1-phosphate. alpha-D-Glucosamine 1-phosphate <=> D-Glucosamine 6-phosphate (R02060, EC 5.4.2.10). Catalysed by phosphoglucosamine mutase: glmM (NR302_02570).
(3) alpha-D-Glucosamine 1-phosphate => N-Acetyl-alpha-D-glucosamine 1-phosphate. Acetyl-CoA + alpha-D-Glucosamine 1-phosphate <=> CoA + N-Acetyl-alpha-D-glucosamine 1-phosphate (R05332, EC 2.3.1.157). Catalysed by bifunctional UDP-N-acetylglucosamine pyrophosphorylase / glucosamine-1-phosphate N-acetyltransferase: glmU (NR302_19580).
(4) N-Acetyl-alpha-D-glucosamine 1-phosphate => UDP-N-acetyl-alpha-D-glucosamine. UTP + N-Acetyl-alpha-D-glucosamine 1-phosphate <=> Diphosphate + UDP-N-acetyl-alpha-D-glucosamine (R00416, EC 2.7.7.23). Catalysed by bifunctional UDP-N-acetylglucosamine pyrophosphorylase / glucosamine-1-phosphate N-acetyltransferase: glmU.
(5) UDP-N-acetyl-alpha-D-glucosamine => UDP-N-acetyl-3-(1-carboxyvinyl)-D-glucosamine. Phosphoenolpyruvate + UDP-N-acetyl-alpha-D-glucosamine <=> UDP-N-acetyl-3-(1-carboxyvinyl)-D-glucosamine + Orthophosphate (R00660, EC 2.5.1.7). Catalysed by UDP-N-acetylglucosamine 1-carboxyvinyltransferase: murA (NR302_02435).
(6) UDP-N-acetyl-3-(1-carboxyvinyl)-D-glucosamine => UDP-N-acetylmuramate. UDP-N-acetylmuramate + NAD+ <=> UDP-N-acetyl-3-(1-carboxyvinyl)-D-glucosamine + NADH + H+ (R03191, EC 1.3.1.98). Catalysed by UDP-N-acetylmuramate dehydrogenase: murB (NR302_01065). Alternatively: UDP-N-acetylmuramate + NADP+ <=> UDP-N-acetyl-3-(1-carboxyvinyl)-D-glucosamine + NADPH + H+ (R03192, EC 1.3.1.98). Catalysed by UDP-N-acetylmuramate dehydrogenase: murB.

UDP-Glc biosynthesis, Glc => UDP-Glc (module M00549, complete in this genome)
(1) alpha-D-Glucose => alpha-D-Glucose 6-phosphate. ATP + alpha-D-Glucose <=> ADP + alpha-D-Glucose 6-phosphate (R01786, EC 2.7.1.2). Catalysed by glucokinase: glk (NR302_13490).
(2) alpha-D-Glucose 6-phosphate <=> D-Glucose 1-phosphate. D-Glucose 1-phosphate <=> alpha-D-Glucose 6-phosphate (R00959, EC 5.4.2.2). Catalysed by phosphoglucomutase: pgm (NR302_05800).
(3) D-Glucose 1-phosphate <=> UDP-glucose. UTP + D-Glucose 1-phosphate <=> Diphosphate + UDP-glucose (R00289, EC 2.7.7.9). Catalysed by UTP--glucose-1-phosphate uridylyltransferase: galU (NR302_10460), galF (NR302_12265).

UDP-Gal biosynthesis, Gal => UDP-Gal (module M00554, complete in this genome)
(1) alpha-D-Galactose => alpha-D-Galactose 1-phosphate. ATP + alpha-D-Galactose <=> ADP + alpha-D-Galactose 1-phosphate (R01092, EC 2.7.1.6). Catalysed by galactokinase: galK (NR302_06035).
(2) alpha-D-Galactose 1-phosphate <=> UDP-alpha-D-galactose. UDP-glucose + alpha-D-Galactose 1-phosphate <=> D-Glucose 1-phosphate + UDP-alpha-D-galactose (R00955, EC 2.7.7.12). Catalysed by UDPglucose--hexose-1-phosphate uridylyltransferase: galT (NR302_06040).

Further reactions
  1,6-Anhydro-N-acetyl-beta-muramate => N-Acetylmuramic acid 6-phosphate. ATP + 1,6-Anhydro-N-acetyl-beta-muramate + H2O <=> ADP + N-Acetylmuramic acid 6-phosphate (R12755, EC 2.7.1.170). Catalysed by anhydro-N-acetylmuramic acid kinase: anmK (NR302_08695).
  D-Fructose 6-phosphate <=> D-Mannose 6-phosphate. D-Mannose 6-phosphate <=> D-Fructose 6-phosphate (R00772, EC 5.3.1.8). Catalysed by mannose-6-phosphate isomerase: manA (NR302_08875).
  UDP-glucuronate <=> UDP-D-galacturonate (R01385, EC 5.1.3.6). Catalysed by UDP-glucuronate 4-epimerase: NR302_10450.
  UDP-glucose <=> UDP-alpha-D-galactose (R00291, EC 5.1.3.2). Catalysed by UDP-glucose 4-epimerase: galE (NR302_12260), galE (NR302_12485).
  UDP-N-acetyl-alpha-D-glucosamine <=> UDP-N-acetyl-D-mannosamine (R00420, EC 5.1.3.14). Catalysed by UDP-N-acetylglucosamine 2-epimerase (non-hydrolysing): wecB (NR302_00755).
  N-Acetyl-D-glucosamine => N-Acetyl-D-glucosamine 6-phosphate. Protein N(pi)-phospho-L-histidine + N-Acetyl-D-glucosamine <=> Protein histidine + N-Acetyl-D-glucosamine 6-phosphate (R05199, EC 2.7.1.193). Catalysed by sugar PTS system EIIA component: crr (NR302_13630); N-acetylglucosamine PTS system EIICBA or EIICB component: nagE (NR302_05760).
  Chitobiose => N-Acetyl-D-glucosamine. Chitobiose + H2O <=> 2 N-Acetyl-D-glucosamine (R00022, EC 3.2.1.52). Catalysed by beta-N-acetylhexosaminidase: nagZ (NR302_07750).
  N-Acetylmuramic acid 6-phosphate <=> N-Acetyl-D-glucosamine 6-phosphate. (R)-Lactate + N-Acetyl-D-glucosamine 6-phosphate <=> N-Acetylmuramic acid 6-phosphate + H2O (R08555, EC 4.2.1.126). Catalysed by N-acetylmuramic acid 6-phosphate etherase: murQ (NR302_01770).
  N-Acetylmuramate => N-Acetylmuramic acid 6-phosphate. N-Acetylmuramate + Protein N(pi)-phospho-L-histidine <=> N-Acetylmuramic acid 6-phosphate + Protein histidine (R08559, EC 2.7.1.192). Catalysed by sugar PTS system EIIA component: crr; N-acetylmuramic acid PTS system EIICB component: murP (NR302_01775).
  alpha-D-Glucose 6-phosphate <=> beta-D-Fructose 6-phosphate (R02740, EC 5.3.1.9). Catalysed by glucose-6-phosphate isomerase: pgi (NR302_01285).
  alpha-D-Glucose 6-phosphate <=> D-Fructose 6-phosphate (R13199, EC 5.3.1.9). Catalysed by glucose-6-phosphate isomerase: pgi.
  D-Glucose 1-phosphate <=> ADP-glucose. ATP + D-Glucose 1-phosphate <=> Diphosphate + ADP-glucose (R00948, EC 2.7.7.27). Catalysed by glucose-1-phosphate adenylyltransferase: glgC (NR302_01330).
  D-Glucose 1-phosphate => dTDP-glucose. dTTP + D-Glucose 1-phosphate <=> Diphosphate + dTDP-glucose (R02328, EC 2.7.7.24). Catalysed by glucose-1-phosphate thymidylyltransferase: rfbA (NR302_12245).
  D-Mannose => D-Mannose 6-phosphate. Protein N(pi)-phospho-L-histidine + D-Mannose <=> Protein histidine + D-Mannose 6-phosphate (R02630, EC 2.7.1.191). Catalysed by mannose PTS system EIIAB component: manX (NR302_10710).
  D-Fructose => D-Fructose 6-phosphate. ATP + D-Fructose <=> ADP + D-Fructose 6-phosphate (R00760, EC 2.7.1.4). Catalysed by fructokinase: mak (NR302_04780).
  D-Glucose => alpha-D-Glucose 6-phosphate. Protein N(pi)-phospho-L-histidine + D-Glucose <=> Protein histidine + alpha-D-Glucose 6-phosphate (R02738, EC 2.7.1.199). Catalysed by sugar PTS system EIIA component: crr; glucose PTS system EIICB or EIICBA component: ptsG (NR302_07715); maltose/glucose PTS system EIICB component: malX (NR302_08860).

Modules complete in this genome
  UDP-Glc biosynthesis, Glc => UDP-Glc (M00549)
  UDP-Gal biosynthesis, Gal => UDP-Gal (M00554)
  UDP-GlcNAc biosynthesis, prokaryotes, Fru-6P => UDP-GlcNAc (M00909)
  UDP-MurNAc biosynthesis, Fru-6P => UDP-MurNAc (M00995)
  UDP-GlcA/GalA biosynthesis, UDP-Glc => UDP-GlcA => UDP-GalA (M00999)
